Cardiolipin Biosynthesis CL(i-13:0/a-17:0/i-14:0/i-21:0)[rac] (PW434235)

Organism: Mus musculus
Category: Metabolic
Propagated by homology from PW374181

Summary:
Cardiolipin (CL) is an important component of the inner mitochondrial membrane where it constitutes about 20% of the total lipid composition. It is essential for the optimal function of numerous enzymes that are involved in mitochondrial energy metabolism (Wikipedia). Cardiolipin biosynthesis occurs mainly in the mitochondria, but there also exists an alternative synthesis route for CDP-diacylglycerol that takes place in the endoplasmic reticulum. This second route may supplement this pathway. All membrane-localized enzymes are coloured dark green in the image. First, dihydroxyacetone phosphate (or glycerone phosphate) from glycolysis is used by the cytosolic enzyme glycerol-3-phosphate dehydrogenase [NAD(+)] to synthesize sn-glycerol 3-phosphate. Second, the mitochondrial outer membrane enzyme glycerol-3-phosphate acyltransferase esterifies an acyl-group to the sn-1 position of sn-glycerol 3-phosphate to form 1-acyl-sn-glycerol 3-phosphate (lysophosphatidic acid or LPA). Third, the enzyme 1-acyl-sn-glycerol-3-phosphate acyltransferase converts LPA into phosphatidic acid (PA or 1,2-diacyl-sn-glycerol 3-phosphate) by esterifying an acyl-group to the sn-2 position of the glycerol backbone. PA is then transferred to the inner mitochondrial membrane to continue cardiolipin synthesis. Fourth, magnesium-dependent phosphatidate cytidylyltransferase catalyzes the conversion of PA into CDP-diacylglycerol. Fifth, CDP-diacylglycerol--glycerol-3-phosphate 3-phosphatidyltransferase synthesizes phosphatidylglycerophosphate (PGP). Sixth, phosphatidylglycerophosphatase and protein-tyrosine phosphatase dephosphorylates PGP to form phosphatidylglycerol (PG). Last, cardiolipin synthase catalyzes the synthesis of cardiolipin by transferring a phosphatidyl group from a second CDP-diacylglycerol to PG. It requires a divalent metal cation cofactor.

Proteins:
Glycerol-3-phosphate dehydrogenase [NAD(+)], cytoplasmic (Gpd1, P13707); Glycerol-3-phosphate dehydrogenase [NAD(+)], cytoplasmic (Gpd1, Q5DTS5); 1-Acyl-sn-glycerol-3-phosphate acyltransferase epsilon (Agpat5, Q9D1E8); 1-acyl-sn-glycerol-3-phosphate acyltransferase epsilon (Agpat5, Q8CGN6); Phosphatidate cytidylyltransferase 2 (Cds2, Q99L43); Phosphatidate cytidylyltransferase 2 (Cds2, Q6NSU1); CDP-diacylglycerol--glycerol-3-phosphate 3-phosphatidyltransferase, mitochondrial (Pgs1, Q8BHF7); CDP-diacylglycerol--glycerol-3-phosphate 3-phosphatidyltransferase, mitochondrial (Pgs1, Q8R4R7); Phosphatidylglycerophosphatase and protein-tyrosine phosphatase 1 (Ptpmt1, Q66GT5); Phosphatidylglycerophosphatase and protein-tyrosine phosphatase 1 (Ptpmt1, Q9D622); Glycerol-3-phosphate acyltransferase; Cardiolipin synthase

Genes in the diagram:
Gpam, Crls1

Metabolites:
Anteisoheptadecanoyl-CoA; CDP-DG(i-13:0/a-17:0); CDP-DG(i-14:0/i-21:0); Coenzyme A; Cytidine monophosphate; Cytidine triphosphate; Dihydroxyacetone phosphate; Glycerol 3-phosphate; Hydrogen Ion; Isotridecanoyl-CoA; LysoPA(i-13:0/0:0); NAD; NADH; PA(i-13:0/a-17:0); PG(16:0/16:0); PGP(i-13:0/a-17:0); Phosphate; Pyrophosphate; Water

Reactions among these elements:
1. Dihydroxyacetone phosphate + NADH => Glycerol 3-phosphate + NAD; catalysed by Glycerol-3-phosphate dehydrogenase [NAD(+)], cytoplasmic (Gpd1)
2. Isotridecanoyl-CoA + Glycerol 3-phosphate => Coenzyme A + LysoPA(i-13:0/0:0); catalysed by Glycerol-3-phosphate acyltransferase
3. LysoPA(i-13:0/0:0) + Anteisoheptadecanoyl-CoA => PA(i-13:0/a-17:0) + Coenzyme A; catalysed by 1-Acyl-sn-glycerol-3-phosphate acyltransferase epsilon
4. Cytidine triphosphate + PA(i-13:0/a-17:0) => Pyrophosphate + CDP-DG(i-13:0/a-17:0); catalysed by Phosphatidate cytidylyltransferase 2
5. CDP-DG(i-13:0/a-17:0) + Glycerol 3-phosphate => PGP(i-13:0/a-17:0) + Cytidine monophosphate; catalysed by CDP-diacylglycerol--glycerol-3-phosphate 3-phosphatidyltransferase, mitochondrial